One subsystem of SRR9206197.asm1 (Gibbons-Lab/2021_microbiome_course_data), a genome-scale metabolic model of an organism or community that the file does not name: 8 reactions and 16 genes.
The model file names no subsystems; reactions are grouped by the subsystem or pathway that their identifiers have in BiGG, VMH, KEGG or MetaCyc, so a group may be only a fragment of its pathway.

1. Glutaminase, EC 1.4.1.13, 1.4.7.1, 3.5.1.2, 3.5.1.38, 4.3.3.6, 6.3.4.2, 6.3.5.2, 6.3.5.4, 6.3.5.5
   L-Glutamine + H2O => L-Glutamate + Ammonium  (periplasm)
   Genes: k141_16_41 or k141_76_6
   Rhea 15889, 15890; KEGG R00256; MetaNetX MNXR100030

2. Glutamine synthetase, EC 6.3.1.2
   ATP + L-Glutamate + Ammonium => ADP + L-Glutamine + H+ + Phosphate  (cytosol)
   Genes: k141_71_446
   Rhea 16169, 16170; KEGG R00253; MetaNetX MNXR100024

3. Glutaminase, EC 1.4.1.13, 1.4.7.1, 3.5.1.2, 3.5.1.38, 4.3.3.6, 6.3.4.2, 6.3.5.2, 6.3.5.4, 6.3.5.5
   L-Glutamine + H2O => L-Glutamate + Ammonium  (cytosol)
   Genes: k141_134_72 or k141_141_20 or k141_16_47 or k141_41_56 or k141_49_150 or k141_65_21 or k141_65_22 or k141_76_6
   Rhea 15889, 15890; KEGG R00256; MetaNetX MNXR100030

4. Glutamate Decarboxylase, EC 4.1.1.15
   L-Glutamate + H+ => 4-Aminobutanoate + CO2  (cytosol)
   Genes: k141_157_24 or k141_41_55
   Rhea 17785, 17786; KEGG R00261; MetaNetX MNXR95942

5. Glutamate dehydrogenase  NAD, EC 1.4.1.2, 1.4.1.3, 1.4.1.4
   L-Glutamate + H2O + NAD+ <=> 2-Oxoglutarate + H+ + NADH + Ammonium  (cytosol)
   Genes: k141_162_10
   Rhea 15133, 15134; KEGG R00243; MetaNetX MNXR100085

6. Glutamate dehydrogenase (NADP), EC 1.4.1.13, 1.4.1.3, 1.4.1.4
   L-Glutamate + H2O + NADP+ <=> 2-Oxoglutarate + H+ + NADPH + Ammonium  (cytosol)
   Genes: k141_162_10 or (k141_49_150 and k141_65_18)
   Rhea 11612, 11613; KEGG R00248; MetaNetX MNXR100086

7. Glutamate synthase  NADH2, EC 1.4.1.14
   2-Oxoglutarate + L-Glutamine + H+ + NADH => 2 L-Glutamate + NAD+  (cytosol)
   Genes: k141_24_33 or k141_49_150 or k141_65_18 or (k141_65_17 and k141_65_18)
   Rhea 13753, 13754; KEGG R00093; MetaNetX MNXR100289

8. Glutamate synthase (NADPH), EC 1.4.1.13
   2-Oxoglutarate + L-Glutamine + H+ + NADPH => 2 L-Glutamate + NADP+  (cytosol)
   Genes: k141_24_33 or k141_49_150 or k141_65_18 or (k141_49_150 and k141_65_18) or (k141_65_17 and k141_65_18)
   Rhea 15501, 15502; KEGG R00114; MetaNetX MNXR100291

Genes: k141_71_446, k141_157_24, k141_41_55, k141_162_10, k141_49_150, k141_65_18, k141_134_72, k141_141_20, k141_16_47, k141_41_56, k141_65_21, k141_65_22, k141_76_6, k141_16_41, k141_24_33, k141_65_17

Subsystem: Glutamate metabolism